Histidine metabolism in an organism or community that the file does not name
Subsystem of SRR9205940.asm1 (Gibbons-Lab/2021_microbiome_course_data), a genome-scale metabolic model of an organism or community that the file does not name. It holds 18 reactions and 19 genes.
The model file names no subsystems; reactions are grouped by the subsystem or pathway that their identifiers have in BiGG, VMH, KEGG or MetaCyc, so a group may be only a fragment of its pathway.

- N-Formyl-L-glutamate + H2O → Formate + L-Glutamate + H+ in the cytosol. N Formyl L glutamate amidohydrolase, no gene assigned.
- L-Glutamate + 3-(Imidazol-4-yl)-2-oxopropyl phosphate → 2-Oxoglutarate + L-Histidinol phosphate in the cytosol. Histidinol-phosphate transaminase (EC 2.6.1.9), encoded by k141_76_78 or k141_83_113 or k141_85_3. Rhea 23744, 23745; KEGG R03243; MetaNetX MNXR95852.
- H2O + L-Histidinol phosphate → L-Histidinol + Phosphate in the cytosol. Histidinol-phosphatase (EC 3.1.3.15), encoded by k141_75_113 or k141_76_77 or k141_84_10. Rhea 14465, 14466; KEGG R03013; MetaNetX MNXR100642.
- H2O + L-Histidinol + 2 NAD+ → 3 H+ + L-Histidine + 2 NADH in the cytosol. Histidinol dehydrogenase, cytosol (EC 1.1.1.23), encoded by k141_76_79. Rhea 20641, 20642; KEGG R01158; MetaNetX MNXR100587.
- L-Histidine → Ammonium + Urocanate in the cytosol. Histidase r (EC 4.3.1.3), encoded by k141_73_75. Rhea 21232, 21233; KEGG R01168; MetaNetX MNXR100639.
- H2O + Urocanate → 4-Imidazolone-5-propanoate in the cytosol. Urocanase (EC 4.2.1.49), encoded by k141_73_71. Rhea 13101, 13102; KEGG R02914; MetaNetX MNXR105150.
- 4-Imidazolone-5-propanoate + H2O → N-Formimidoyl-L-glutamate in the cytosol. Imidazolonepropionase (EC 3.5.2.7), encoded by k141_73_73. Rhea 23660, 23661; KEGG R02288; MetaNetX MNXR100896.
- N-Formimidoyl-L-glutamate + 5,6,7,8-Tetrahydrofolate → 5-Formiminotetrahydrofolate + L-Glutamate in the cytosol. Formimidoyltransferase cyclodeaminase (EC 2.1.2.5, 4.3.1.4), encoded by k141_73_72. Rhea 15097, 15098; KEGG R02287; MetaNetX MNXR100281.
- H2O + L-Histidinol + 2 NAD+ → 3 H+ + L-Histidine + 2 NADH in the cytosol. Histidinol dehydrogenase (EC 1.1.1.23), encoded by k141_76_79. Rhea 20641, 20642; KEGG R01158; MetaNetX MNXR100587.
- L-Histidinol + NAD+ ⇌ H+ + L-histidinal + NADH in the cytosol. Histidinol dehydrogenase step (Histidinal forming), encoded by k141_76_79.
- H2O + L-histidinal + NAD+ → 2 H+ + L-Histidine + NADH in the cytosol. Histidinol dehydrogenase (histidine forming), encoded by k141_76_79.
- ATP + Alpha-D-Ribose 5-phosphate ⇌ AMP + H+ + 5-Phospho-alpha-D-ribose 1-diphosphate in the cytosol. Phosphoribosylpyrophosphate synthetase (EC 2.7.6.1), encoded by k141_25_29 or k141_40_133. MetaNetX MNXR103215.
- ATP + 5-Phospho-alpha-D-ribose 1-diphosphate → Diphosphate + 1-(5-Phosphoribosyl)-ATP in the cytosol. ATP phosphoribosyltransferase (EC 2.4.2.17), encoded by k141_76_80. Rhea 18473, 18474; KEGG R01071; MetaNetX MNXR96132.
- H2O + 1-(5-Phosphoribosyl)-ATP → H+ + Diphosphate + 1-(5-Phosphoribosyl)-AMP in the cytosol. Phosphoribosyl-ATP pyrophosphatase (EC 3.6.1.31), encoded by k141_59_91 or k141_75_32 or k141_76_79. Rhea 22828, 22829; KEGG R04035; MetaNetX MNXR103155.
- H2O + 1-(5-Phosphoribosyl)-AMP → 1-(5-Phosphoribosyl)-5-[(5-phosphoribosylamino)methylideneamino]imidazole-4-carboxamide in the cytosol. Phosphoribosyl-AMP cyclohydrolase (EC 3.5.4.19), encoded by k141_59_91 or k141_76_79. Rhea 20049, 20050; KEGG R04037; MetaNetX MNXR103154.
- 1-(5-Phosphoribosyl)-5-[(5-phosphoribosylamino)methylideneamino]imidazole-4-carboxamide ⇌ 5-[(5-phospho-1-deoxyribulos-1-ylamino)methylideneamino]-1-(5-phosphoribosyl)imidazole-4-carboxamide in the cytosol. 1-(5-phosphoribosyl)-5-[(5-phosphoribosylamino)methylideneamino)imidazole-4-carboxamide isomerase (EC 5.3.1.16), encoded by k141_59_92 or k141_59_93. Rhea 15469, 15470; KEGG R04640; MetaNetX MNXR103169.
- L-Glutamine + 5-[(5-phospho-1-deoxyribulos-1-ylamino)methylideneamino]-1-(5-phosphoribosyl)imidazole-4-carboxamide → 5-Amino-1-(5-Phospho-D-ribosyl)imidazole-4-carboxamide + D-erythro-1-(Imidazol-4-yl)glycerol 3-phosphate + L-Glutamate + H+ in the cytosol. Imidazole-glycerol-3-phosphate synthase (EC 2.4.2.-, 4.1.3.-), encoded by k141_59_92 or k141_59_94 or (k141_59_92 and k141_59_94). Rhea 24793, 24794; KEGG R04558; MetaNetX MNXR100811.
- D-erythro-1-(Imidazol-4-yl)glycerol 3-phosphate → H2O + 3-(Imidazol-4-yl)-2-oxopropyl phosphate in the cytosol. Imidazoleglycerol-phosphate dehydratase (EC 4.2.1.19), encoded by k141_76_77. Rhea 11040, 11041; KEGG R03457; MetaNetX MNXR100813.

Genes: k141_76_80, k141_73_72, k141_76_79, k141_73_75, k141_75_113, k141_76_77, k141_84_10, k141_76_78, k141_83_113, k141_85_3, k141_59_92, k141_59_94, k141_73_73, k141_59_91, k141_75_32, k141_59_93, k141_25_29, k141_40_133, k141_73_71